One subsystem of model_Tgondii_diamond (BioSystemsUM/merlinv4_paper), a genome-scale metabolic model of Toxoplasma gondii ME49: 6 reactions and 7 genes.

- H2O + L-Homocysteine ⇌ 2-Oxobutanoate + Ammonia + Hydrogen sulfide in the inside. L-Homocysteine + H2O <=> Hydrogen sulfide + Ammonia + 2-Oxobutanoate (EC 4.4.1.2), encoded by TGME49_312930.
- Hydrogen sulfide + O-Acetyl-L-serine ⇌ Acetate + L-Cysteine in the inside. O-Acetyl-L-serine + Hydrogen sulfide <=> L-Cysteine + Acetate (EC 2.5.1.65, 2.5.1.47), encoded by TGME49_259180 or TGME49_312930 or TGME49_278910.
- H2O + 3'-Phosphoadenylyl sulfate ⇌ Orthophosphate + Adenylyl sulfate in the inside. 3'-Phosphoadenylyl sulfate + H2O <=> Adenylyl sulfate + Orthophosphate (EC 3.1.3.7), encoded by TGME49_223672.
- ATP + Sulfate ⇌ Diphosphate + Adenylyl sulfate in the inside. ATP + Sulfate <=> Diphosphate + Adenylyl sulfate (EC 2.7.7.4), encoded by TGME49_282230.
- Thiosulfate + Cyanide ion ⇌ Sulfite + Thiocyanate in the inside. Thiosulfate + Cyanide ion <=> Sulfite + Thiocyanate (EC 2.8.1.1), encoded by TGME49_314422.
- H2O + Oxygen + Sulfite ⇌ Sulfate + Hydrogen peroxide in the inside. Sulfite + Oxygen + H2O <=> Sulfate + Hydrogen peroxide (EC 1.8.3.1), encoded by TGME49_295720.

Genes: TGME49_312930, TGME49_295720, TGME49_223672, TGME49_314422, TGME49_259180, TGME49_278910, TGME49_282230

Subsystem: Sulfur metabolism